Amino sugar and nucleotide sugar metabolism - Pseudomonas sp. NS1(2017)
KEGG pathway psns00520
Organism: Pseudomonas sp. NS1(2017) (Prokaryotes > Bacteria > other Gammaproteobacteria > Pseudomonas)
Derived from the reference map by orthology, which does not show that the pathway is active here.
Only part of this genome's gene assignments is listed here.
Class: Metabolism > Glycan biosynthesis and metabolism

UDP-MurNAc biosynthesis, Fru-6P => UDP-MurNAc (module M00995, complete in this genome)
1) D-Fructose 6-phosphate => D-Glucosamine 6-phosphate. L-Glutamine + D-Fructose 6-phosphate <=> L-Glutamate + D-Glucosamine 6-phosphate (R00768, EC 2.6.1.16). Catalysed by glutamine---fructose-6-phosphate transaminase (isomerizing): CI807_00170, glmS (CI807_06345).
2) D-Glucosamine 6-phosphate <=> alpha-D-Glucosamine 1-phosphate. alpha-D-Glucosamine 1-phosphate <=> D-Glucosamine 6-phosphate (R02060, EC 5.4.2.10). Catalysed by phosphoglucosamine mutase: CI807_01865.
3) alpha-D-Glucosamine 1-phosphate => N-Acetyl-alpha-D-glucosamine 1-phosphate. Acetyl-CoA + alpha-D-Glucosamine 1-phosphate <=> CoA + N-Acetyl-alpha-D-glucosamine 1-phosphate (R05332, EC 2.3.1.157). Catalysed by bifunctional UDP-N-acetylglucosamine pyrophosphorylase / glucosamine-1-phosphate N-acetyltransferase: glmU (CI807_06355); glucosamine-1-phosphate N-acetyltransferase: CI807_20935.
4) N-Acetyl-alpha-D-glucosamine 1-phosphate => UDP-N-acetyl-alpha-D-glucosamine. UTP + N-Acetyl-alpha-D-glucosamine 1-phosphate <=> Diphosphate + UDP-N-acetyl-alpha-D-glucosamine (R00416, EC 2.7.7.23). Catalysed by bifunctional UDP-N-acetylglucosamine pyrophosphorylase / glucosamine-1-phosphate N-acetyltransferase: glmU.
5) UDP-N-acetyl-alpha-D-glucosamine => UDP-N-acetyl-3-(1-carboxyvinyl)-D-glucosamine. Phosphoenolpyruvate + UDP-N-acetyl-alpha-D-glucosamine <=> UDP-N-acetyl-3-(1-carboxyvinyl)-D-glucosamine + Orthophosphate (R00660, EC 2.5.1.7). Catalysed by UDP-N-acetylglucosamine 1-carboxyvinyltransferase: murA (CI807_11375).
6) UDP-N-acetyl-3-(1-carboxyvinyl)-D-glucosamine => UDP-N-acetylmuramate. UDP-N-acetylmuramate + NAD+ <=> UDP-N-acetyl-3-(1-carboxyvinyl)-D-glucosamine + NADH + H+ (R03191, EC 1.3.1.98). Catalysed by UDP-N-acetylmuramate dehydrogenase: CI807_18415. Alternatively: UDP-N-acetylmuramate + NADP+ <=> UDP-N-acetyl-3-(1-carboxyvinyl)-D-glucosamine + NADPH + H+ (R03192, EC 1.3.1.98). Catalysed by UDP-N-acetylmuramate dehydrogenase: CI807_18415.

UDP-MurNAc biosynthesis, anhMurNAc => UDP-MurNAc (module M00996, complete in this genome)
1) 1,6-Anhydro-N-acetyl-beta-muramate => N-Acetylmuramic acid 6-phosphate. ATP + 1,6-Anhydro-N-acetyl-beta-muramate + H2O <=> ADP + N-Acetylmuramic acid 6-phosphate (R12755, EC 2.7.1.170). Catalysed by anhydro-N-acetylmuramic acid kinase: CI807_03230.
2) N-Acetylmuramic acid 6-phosphate => N-Acetylmuramate. N-Acetylmuramic acid 6-phosphate + H2O <=> N-Acetylmuramate + Orthophosphate (R11785, EC 3.1.3.105). Catalysed by N-acetyl-D-muramate 6-phosphate phosphatase: CI807_15235.
3) N-Acetylmuramate => N-Acetylmuramic acid alpha-1-phosphate. N-Acetylmuramate + ATP <=> N-Acetylmuramic acid alpha-1-phosphate + ADP (R11024, EC 2.7.1.221). Catalysed by N-acetylmuramate 1-kinase: CI807_03370.
4) N-Acetylmuramic acid alpha-1-phosphate => UDP-N-acetylmuramate. N-Acetylmuramic acid alpha-1-phosphate + UTP <=> UDP-N-acetylmuramate + Diphosphate (R11025, EC 2.7.7.99). Catalysed by N-acetyl-alpha-D-muramate 1-phosphate uridylyltransferase: CI807_03365.

UDP-Glc biosynthesis, Glc => UDP-Glc (module M00549, complete in this genome)
1) alpha-D-Glucose => alpha-D-Glucose 6-phosphate. ATP + alpha-D-Glucose <=> ADP + alpha-D-Glucose 6-phosphate (R01786, EC 2.7.1.2). Catalysed by glucokinase: CI807_31050.
2) alpha-D-Glucose 6-phosphate <=> D-Glucose 1-phosphate. D-Glucose 1-phosphate <=> alpha-D-Glucose 6-phosphate (R00959, EC 5.4.2.2). Catalysed by phosphoglucomutase: CI807_21885; phosphomannomutase / phosphoglucomutase: CI807_05645.
3) D-Glucose 1-phosphate <=> UDP-glucose. UTP + D-Glucose 1-phosphate <=> Diphosphate + UDP-glucose (R00289, EC 2.7.7.9). Catalysed by UTP--glucose-1-phosphate uridylyltransferase: galU (CI807_22840).

GDP-Man biosynthesis, Fru-6P => GDP-Man (module M01000, complete in this genome)
1) D-Fructose 6-phosphate <=> D-Mannose 6-phosphate. D-Mannose 6-phosphate <=> D-Fructose 6-phosphate (R00772, EC 5.3.1.8). Catalysed by mannose-1-phosphate guanylyltransferase / mannose-6-phosphate isomerase: CI807_11760, CI807_16905.
2) D-Mannose 6-phosphate <=> D-Mannose 1-phosphate (R01818, EC 5.4.2.8). Catalysed by phosphomannomutase / phosphoglucomutase: CI807_05645.
3) D-Mannose 1-phosphate <=> GDP-mannose. GTP + D-Mannose 1-phosphate <=> Diphosphate + GDP-mannose (R00885, EC 2.7.7.13). Catalysed by mannose-1-phosphate guanylyltransferase: CI807_07385, CI807_15315; mannose-1-phosphate guanylyltransferase / mannose-6-phosphate isomerase: CI807_11760, CI807_16905.

Further reactions
UDP-glucose => UDP-glucuronate. UDP-glucose + H2O + 2 NAD+ <=> UDP-glucuronate + 2 NADH + 2 H+ (R00286, EC 1.1.1.22). Catalysed by UDPglucose 6-dehydrogenase: CI807_22515.
UDP-glucose <=> UDP-alpha-D-galactose (R00291, EC 5.1.3.2). Catalysed by UDP-glucose 4-epimerase: galE (CI807_07375), CI807_08035, CI807_09120.
N-Acetyl-D-glucosamine 6-phosphate => D-Glucosamine 6-phosphate. N-Acetyl-D-glucosamine 6-phosphate + H2O <=> D-Glucosamine 6-phosphate + Acetate (R02059, EC 3.5.1.25). Catalysed by N-acetylglucosamine-6-phosphate deacetylase: nagA (CI807_00165).
N-Acetyl-D-glucosamine => N-Acetyl-D-glucosamine 6-phosphate. Protein N(pi)-phospho-L-histidine + N-Acetyl-D-glucosamine <=> Protein histidine + N-Acetyl-D-glucosamine 6-phosphate (R05199, EC 2.7.1.193). Catalysed by N-acetylglucosamine PTS system EIICBA or EIICB component: CI807_00180.
N-Acetyl-D-glucosamine => N-Acetyl-alpha-D-glucosamine 1-phosphate. N-Acetyl-D-glucosamine + ATP <=> N-Acetyl-alpha-D-glucosamine 1-phosphate + ADP (R08968, EC 2.7.1.162, 2.7.1.-). Catalysed by N-acetylmuramate 1-kinase: CI807_03370.
Chitobiose => N-Acetyl-D-glucosamine. Chitobiose + H2O <=> 2 N-Acetyl-D-glucosamine (R00022, EC 3.2.1.52). Catalysed by beta-N-acetylhexosaminidase: CI807_14675.
alpha-D-Glucose 6-phosphate <=> beta-D-Fructose 6-phosphate (R02740, EC 5.3.1.9). Catalysed by glucose-6-phosphate isomerase: CI807_01780.
alpha-D-Glucose 6-phosphate <=> D-Fructose 6-phosphate (R13199, EC 5.3.1.9). Catalysed by glucose-6-phosphate isomerase: CI807_01780.
D-Glucose 1-phosphate => dTDP-glucose. dTTP + D-Glucose 1-phosphate <=> Diphosphate + dTDP-glucose (R02328, EC 2.7.7.24). Catalysed by glucose-1-phosphate thymidylyltransferase: rfbA (CI807_07955).
GDP-mannose => GDP-D-mannuronate. GDP-mannose + H2O + 2 NAD+ <=> GDP-D-mannuronate + 2 NADH + 2 H+ (R00880, EC 1.1.1.132). Catalysed by GDP-mannose 6-dehydrogenase: CI807_11825.
D-Fructose => D-Fructose 6-phosphate. ATP + D-Fructose <=> ADP + D-Fructose 6-phosphate (R00760, EC 2.7.1.4). Catalysed by fructokinase: CI807_01575, CI807_20470.

Modules complete in this genome
UDP-Glc biosynthesis, Glc => UDP-Glc (M00549)
UDP-GlcNAc biosynthesis, prokaryotes, Fru-6P => UDP-GlcNAc (M00909)
UDP-MurNAc biosynthesis, Fru-6P => UDP-MurNAc (M00995)
UDP-MurNAc biosynthesis, anhMurNAc => UDP-MurNAc (M00996)
GDP-Man biosynthesis, Fru-6P => GDP-Man (M01000)
